Carbon metabolism - Stenotrophomonas sp. SBJS02
KEGG pathway stej01200
Organism: Stenotrophomonas sp. SBJS02 (Prokaryotes > Bacteria > other Gammaproteobacteria > Stenotrophomonas)
Genes are placed on KEGG's reference pathway by orthology. The organism may not use every step.
Class: Pathway map

Pentose phosphate pathway (Pentose phosphate cycle) (module M00004, complete in this genome)
Step 1: beta-D-Glucose 6-phosphate => D-Glucono-1,5-lactone 6-phosphate. beta-D-Glucose 6-phosphate + NADP+ <=> D-Glucono-1,5-lactone 6-phosphate + NADPH + H+ (R02736, EC 1.1.1.363, 1.1.1.49). Catalysed by glucose-6-phosphate 1-dehydrogenase: zwf (FQS62_008650). Alternatively: beta-D-Glucose 6-phosphate + NAD+ <=> D-Glucono-1,5-lactone 6-phosphate + NADH + H+ (R10907, EC 1.1.1.363). Catalysed by glucose-6-phosphate 1-dehydrogenase: zwf.
Step 2: D-Glucono-1,5-lactone 6-phosphate => 6-Phospho-D-gluconate. D-Glucono-1,5-lactone 6-phosphate + H2O <=> 6-Phospho-D-gluconate (R02035, EC 3.1.1.31). Catalysed by 6-phosphogluconolactonase: pgl (FQS62_008640).
Step 3: 6-Phospho-D-gluconate => D-Ribulose 5-phosphate. 6-Phospho-D-gluconate + NADP+ <=> D-Ribulose 5-phosphate + CO2 + NADPH + H+ (R01528, EC 1.1.1.44). Catalysed by 6-phosphogluconate dehydrogenase: gnd (FQS62_018995). Alternatively: 6-Phospho-D-gluconate + NAD+ <=> D-Ribulose 5-phosphate + CO2 + NADH + H+ (R10221, EC 1.1.1.343). Catalysed by 6-phosphogluconate dehydrogenase: gnd.
Step 4: D-Ribulose 5-phosphate <=> D-Xylulose 5-phosphate (R01529, EC 5.1.3.1). Catalysed by ribulose-phosphate 3-epimerase: rpe (FQS62_020370).
Step 5: From the product of step 3: D-Ribulose 5-phosphate <=> D-Ribose 5-phosphate. D-Ribose 5-phosphate <=> D-Ribulose 5-phosphate (R01056, EC 5.3.1.6). Catalysed by ribose 5-phosphate isomerase A: rpiA (FQS62_018170).
Step 6: D-Ribose 5-phosphate + D-Xylulose 5-phosphate <=> Sedoheptulose 7-phosphate + D-Glyceraldehyde 3-phosphate. Sedoheptulose 7-phosphate + D-Glyceraldehyde 3-phosphate <=> D-Ribose 5-phosphate + D-Xylulose 5-phosphate (R01641, EC 2.2.1.1). Catalysed by transketolase: tkt (FQS62_017885).
Step 7: Sedoheptulose 7-phosphate + D-Glyceraldehyde 3-phosphate <=> D-Erythrose 4-phosphate + D-Fructose 6-phosphate (R08575, EC 2.2.1.2). Catalysed by transaldolase: FQS62_003730.
Step 8: D-Erythrose 4-phosphate + D-Xylulose 5-phosphate <=> D-Fructose 6-phosphate + D-Glyceraldehyde 3-phosphate. D-Fructose 6-phosphate + D-Glyceraldehyde 3-phosphate <=> D-Erythrose 4-phosphate + D-Xylulose 5-phosphate (R01067, EC 2.2.1.1). Catalysed by transketolase: tkt.
Step 9: D-Fructose 6-phosphate <=> alpha-D-Glucose 6-phosphate. alpha-D-Glucose 6-phosphate <=> D-Fructose 6-phosphate (R13199, EC 5.3.1.9). Catalysed by glucose-6-phosphate isomerase: pgi (FQS62_008590).
Step 10: alpha-D-Glucose 6-phosphate <=> beta-D-Glucose 6-phosphate (R02739, EC 5.3.1.9). Catalysed by glucose-6-phosphate isomerase: pgi.

Glycolysis (Embden-Meyerhof pathway), glucose => pyruvate (module M00001, complete in this genome)
Step 1: alpha-D-Glucose => alpha-D-Glucose 6-phosphate. ATP + alpha-D-Glucose <=> ADP + alpha-D-Glucose 6-phosphate (R01786, EC 2.7.1.2). Catalysed by glucokinase: glk (FQS62_008645), FQS62_009995, FQS62_018925.
Step 2: alpha-D-Glucose 6-phosphate <=> D-Fructose 6-phosphate. Reaction R13199 (pgi), as in step 9 of module M00004.
Step 3: D-Fructose 6-phosphate => D-Fructose 1,6-bisphosphate. ATP + D-Fructose 6-phosphate <=> ADP + D-Fructose 1,6-bisphosphate (R00756, EC 2.7.1.11). Catalysed by ATP-dependent phosphofructokinase / diphosphate-dependent phosphofructokinase: FQS62_018275.
Step 4: D-Fructose 1,6-bisphosphate <=> Glycerone phosphate + D-Glyceraldehyde 3-phosphate (R01068, EC 4.1.2.13). Catalysed by fructose-bisphosphate aldolase, class I: FQS62_017810.
Step 5: Glycerone phosphate <=> D-Glyceraldehyde 3-phosphate. D-Glyceraldehyde 3-phosphate <=> Glycerone phosphate (R01015, EC 5.3.1.1). Catalysed by triosephosphate isomerase (TIM): tpiA (FQS62_015820).
Step 6: D-Glyceraldehyde 3-phosphate <=> 3-Phospho-D-glyceroyl phosphate. D-Glyceraldehyde 3-phosphate + Orthophosphate + NAD+ <=> 3-Phospho-D-glyceroyl phosphate + NADH + H+ (R01061, EC 1.2.1.12). Catalysed by glyceraldehyde 3-phosphate dehydrogenase (phosphorylating): gap (FQS62_017840).
Step 7: 3-Phospho-D-glyceroyl phosphate <=> 3-Phospho-D-glycerate. ATP + 3-Phospho-D-glycerate <=> ADP + 3-Phospho-D-glyceroyl phosphate (R01512, EC 2.7.2.3). Catalysed by phosphoglycerate kinase: FQS62_017825.
Step 8: 3-Phospho-D-glycerate <=> 2-Phospho-D-glycerate. 2-Phospho-D-glycerate <=> 3-Phospho-D-glycerate (R01518, EC 5.4.2.11). Catalysed by 2,3-bisphosphoglycerate-dependent phosphoglycerate mutase: gpmA (FQS62_006885).
Step 9: 2-Phospho-D-glycerate <=> Phosphoenolpyruvate. 2-Phospho-D-glycerate <=> Phosphoenolpyruvate + H2O (R00658, EC 4.2.1.11). Catalysed by enolase 1/2/3: eno (FQS62_008235).
Step 10: Phosphoenolpyruvate => Pyruvate. ATP + Pyruvate <=> ADP + Phosphoenolpyruvate (R00200, EC 2.7.1.40). Catalysed by pyruvate kinase: pyk (FQS62_017815).

Citrate cycle (TCA cycle, Krebs cycle) (module M00009, complete in this genome)
Step 1: Acetyl-CoA + Oxaloacetate <=> Citrate. Citrate + CoA <=> Acetyl-CoA + H2O + Oxaloacetate (R00351, EC 2.3.3.1, 2.3.3.5). Catalysed by citrate synthase: FQS62_018005; 2-methylcitrate synthase: prpC (FQS62_016780).
Step 2: Citrate => Isocitrate. Citrate <=> cis-Aconitate + H2O (R01325, EC 4.2.1.3). Catalysed by aconitate hydratase 2 / 2-methylisocitrate dehydratase: acnB (FQS62_010350); aconitate hydratase A / 2-methylisocitrate dehydratase: acnA (FQS62_010335). Then: Isocitrate <=> cis-Aconitate + H2O (R01900, EC 4.2.1.3). Catalysed by aconitate hydratase 2 / 2-methylisocitrate dehydratase: acnB; aconitate hydratase A / 2-methylisocitrate dehydratase: acnA. Alternatively: Citrate <=> Isocitrate (R01324, EC 4.2.1.3). Catalysed by aconitate hydratase 2 / 2-methylisocitrate dehydratase: acnB; aconitate hydratase A / 2-methylisocitrate dehydratase: acnA.
Step 3: Isocitrate => 2-Oxoglutarate. Isocitrate + NADP+ <=> Oxalosuccinate + NADPH + H+ (R01899, EC 1.1.1.42). Catalysed by isocitrate dehydrogenase: FQS62_020160. Then: Oxalosuccinate <=> 2-Oxoglutarate + CO2 (R00268, EC 1.1.1.42). Catalysed by isocitrate dehydrogenase: FQS62_020160. Alternatively: Isocitrate + NADP+ <=> 2-Oxoglutarate + CO2 + NADPH + H+ (R00267, EC 1.1.1.42). Catalysed by isocitrate dehydrogenase: FQS62_020160. Alternatively: Isocitrate + NAD+ <=> 2-Oxoglutarate + CO2 + NADH + H+ (R00709, EC 1.1.1.41). Catalysed by isocitrate dehydrogenase (NAD+): FQS62_004405.
Step 4: 2-Oxoglutarate + Enzyme N6-(lipoyl)lysine => [Dihydrolipoyllysine-residue succinyltransferase] S-succinyldihydrolipoyllysine. 2-Oxoglutarate + Thiamin diphosphate <=> 3-Carboxy-1-hydroxypropyl-ThPP + CO2 (R00621, EC 1.2.4.2). Catalysed by 2-oxoglutarate dehydrogenase E1 component: FQS62_014760. Then: 3-Carboxy-1-hydroxypropyl-ThPP + Enzyme N6-(lipoyl)lysine <=> [Dihydrolipoyllysine-residue succinyltransferase] S-succinyldihydrolipoyllysine + Thiamin diphosphate (R03316, EC 1.2.4.2). Catalysed by 2-oxoglutarate dehydrogenase E1 component: FQS62_014760. Alternatively: 2-Oxoglutarate + Enzyme N6-(lipoyl)lysine <=> [Dihydrolipoyllysine-residue succinyltransferase] S-succinyldihydrolipoyllysine + CO2 (R01700, EC 1.2.4.2). Catalysed by 2-oxoglutarate dehydrogenase E1 component: FQS62_014760.
Step 5: [Dihydrolipoyllysine-residue succinyltransferase] S-succinyldihydrolipoyllysine => Succinyl-CoA + Enzyme N6-(dihydrolipoyl)lysine. Succinyl-CoA + Enzyme N6-(dihydrolipoyl)lysine <=> CoA + [Dihydrolipoyllysine-residue succinyltransferase] S-succinyldihydrolipoyllysine (R02570, EC 2.3.1.61). Catalysed by 2-oxoglutarate dehydrogenase E2 component (dihydrolipoamide succinyltransferase): sucB (FQS62_014765).
Step 6: Enzyme N6-(dihydrolipoyl)lysine => Enzyme N6-(lipoyl)lysine. Enzyme N6-(dihydrolipoyl)lysine + NAD+ <=> Enzyme N6-(lipoyl)lysine + NADH + H+ (R07618, EC 1.8.1.4). Catalysed by dihydrolipoyl dehydrogenase: lpdA (FQS62_014770), lpdA (FQS62_019420).
Step 7: Succinyl-CoA <=> Succinate. ATP + Succinate + CoA <=> ADP + Orthophosphate + Succinyl-CoA (R00405, EC 6.2.1.5). Catalysed by succinyl-CoA synthetase alpha subunit: sucD (FQS62_017600); succinyl-CoA synthetase beta subunit: sucC (FQS62_017605). Alternatively: Succinyl-CoA + Acetate <=> Acetyl-CoA + Succinate (R10343, EC 2.8.3.18). Catalysed by succinyl-CoA:acetate CoA-transferase: FQS62_001995.
Step 8: Succinate <=> Fumarate. Quinone + Succinate <=> Hydroquinone + Fumarate (R02164, EC 1.3.5.1). Catalysed by succinate dehydrogenase flavoprotein subunit: sdhA (FQS62_008680); succinate dehydrogenase iron-sulfur subunit: FQS62_008685; succinate dehydrogenase cytochrome b subunit: sdhC (FQS62_008670); succinate dehydrogenase membrane anchor subunit: sdhD (FQS62_008675).
Step 9: Fumarate <=> (S)-Malate. (S)-Malate <=> Fumarate + H2O (R01082, EC 4.2.1.2). Catalysed by fumarate hydratase, class I: FQS62_014890; fumarate hydratase, class II: FQS62_014740.
Step 10: (S)-Malate => Oxaloacetate. (S)-Malate + NAD+ <=> Oxaloacetate + NADH + H+ (R00342, EC 1.1.1.37). Catalysed by malate dehydrogenase: FQS62_004210. Alternatively: (S)-Malate + Quinone <=> Oxaloacetate + Hydroquinone (R00361, EC 1.1.5.4). Catalysed by malate dehydrogenase (quinone): mqo (FQS62_005800).

Methylcitrate cycle (module M00982, complete in this genome)
Step 1: Oxaloacetate + Propanoyl-CoA <=> 2-Methylcitrate. 2-Methylcitrate + CoA <=> Propanoyl-CoA + Oxaloacetate + H2O (R00931, EC 2.3.3.5). Catalysed by 2-methylcitrate synthase: prpC.
Step 2: 2-Methylcitrate => 2-Methyl-trans-aconitate. 2-Methylcitrate <=> 2-Methyl-trans-aconitate + H2O (R11263, EC 4.2.1.117). Catalysed by 2-methylcitrate dehydratase (2-methyl-trans-aconitate forming): acnD (FQS62_016775).
Step 3: 2-Methyl-trans-aconitate <=> (Z)-But-2-ene-1,2,3-tricarboxylate (R11264, EC 5.3.3.-). Catalysed by 2-methylaconitate isomerase: prpF (FQS62_016760).
* Alternative to steps 2-3: 2-Methylcitrate => (Z)-But-2-ene-1,2,3-tricarboxylate. 2-Methylcitrate <=> (Z)-But-2-ene-1,2,3-tricarboxylate + H2O (R04424, EC 4.2.1.79). Catalysed by 2-methylcitrate dehydratase: FQS62_016755.
Step 4: (Z)-But-2-ene-1,2,3-tricarboxylate <=> (2S,3R)-3-Hydroxybutane-1,2,3-tricarboxylate. (2S,3R)-3-Hydroxybutane-1,2,3-tricarboxylate <=> (Z)-But-2-ene-1,2,3-tricarboxylate + H2O (R04425, EC 4.2.1.99). Catalysed by aconitate hydratase 2 / 2-methylisocitrate dehydratase: acnB; aconitate hydratase A / 2-methylisocitrate dehydratase: acnA.
Step 5: (2S,3R)-3-Hydroxybutane-1,2,3-tricarboxylate <=> Succinate. (2S,3R)-3-Hydroxybutane-1,2,3-tricarboxylate <=> Pyruvate + Succinate (R00409, EC 4.1.3.30). Catalysed by isocitrate/methylisocitrate lyase: aceA (FQS62_001080); methylisocitrate lyase: prpB (FQS62_016785).
Step 6: Succinate <=> Fumarate. Reaction R02164 (sdhA, FQS62_008685, sdhC, sdhD), as in step 8 of module M00009.
Step 7: Fumarate <=> (S)-Malate. Reaction R01082 (FQS62_014890, FQS62_014740), as in step 9 of module M00009.
Step 8: (S)-Malate => Oxaloacetate. Reaction R00342 (FQS62_004210), as in step 10 of module M00009. Alternatively: Reaction R00361 (mqo), as in step 10 of module M00009.

Glyoxylate cycle (module M00012, complete in this genome)
Step 1: Acetyl-CoA + Oxaloacetate <=> Citrate. Reaction R00351 (FQS62_018005, prpC), as in step 1 of module M00009.
Step 2: Citrate => cis-Aconitate. Reaction R01325 (acnB, acnA), as in step 2 of module M00009.
Step 3: cis-Aconitate => Isocitrate. Reaction R01900 (acnB, acnA), as in step 2 of module M00009.
Step 4: Isocitrate => Glyoxylate. Isocitrate <=> Succinate + Glyoxylate (R00479, EC 4.1.3.1). Catalysed by isocitrate/methylisocitrate lyase: aceA.
Step 5: Acetyl-CoA + Glyoxylate <=> (S)-Malate. (S)-Malate + CoA <=> Acetyl-CoA + H2O + Glyoxylate (R00472, EC 2.3.3.9). Catalysed by malate synthase: aceB (FQS62_001075).
Step 6: (S)-Malate <=> Oxaloacetate. Reaction R00342 (FQS62_004210), as in step 10 of module M00009.

Entner-Doudoroff pathway, glucose-6P => glyceraldehyde-3P + pyruvate (module M00008, complete in this genome)
Step 1: beta-D-Glucose 6-phosphate => D-Glucono-1,5-lactone 6-phosphate. Reaction R02736 (zwf), as in step 1 of module M00004.
Step 2: D-Glucono-1,5-lactone 6-phosphate => 6-Phospho-D-gluconate. Reaction R02035 (pgl), as in step 2 of module M00004.
Step 3: 6-Phospho-D-gluconate => 2-Dehydro-3-deoxy-6-phospho-D-gluconate. 6-Phospho-D-gluconate <=> 2-Dehydro-3-deoxy-6-phospho-D-gluconate + H2O (R02036, EC 4.2.1.12). Catalysed by phosphogluconate dehydratase: edd (FQS62_008635).
Step 4: 2-Dehydro-3-deoxy-6-phospho-D-gluconate <=> D-Glyceraldehyde 3-phosphate + Pyruvate (R05605, EC 4.1.2.14). Catalysed by 2-dehydro-3-deoxyphosphogluconate aldolase / (4S)-4-hydroxy-2-oxoglutarate aldolase: eda (FQS62_000350), eda (FQS62_008630).

Glycine cleavage system (module M00621, complete in this genome)
Step 1: Glycine + Lipoylprotein <=> [Protein]-S8-aminomethyldihydrolipoyllysine + CO2 (R03425, EC 1.4.4.2). Catalysed by glycine cleavage system P protein (glycine dehydrogenase): gcvP (FQS62_016645).
Step 2: [Protein]-S8-aminomethyldihydrolipoyllysine + Tetrahydrofolate <=> Dihydrolipoylprotein + 5,10-Methylenetetrahydrofolate + Ammonia (R04125, EC 2.1.2.10). Catalysed by glycine cleavage system T protein (aminomethyltransferase): gcvT (FQS62_017010).
Step 3: Dihydrolipoylprotein => Lipoylprotein. Dihydrolipoylprotein + NAD+ <=> Lipoylprotein + NADH + H+ (R03815, EC 1.8.1.4). Catalysed by dihydrolipoyl dehydrogenase: lpdA.
Step 4: From the substrate of step 2: Glycine + Tetrahydrofolate => Ammonia + 5,10-Methylenetetrahydrofolate. Glycine + Tetrahydrofolate + NAD+ <=> 5,10-Methylenetetrahydrofolate + Ammonia + CO2 + NADH + H+ (R01221, EC 1.4.1.27). Catalysed by glycine cleavage system P protein (glycine dehydrogenase): gcvP; dihydrolipoyl dehydrogenase: lpdA; glycine cleavage system T protein (aminomethyltransferase): gcvT; glycine cleavage system H protein: gcvH (FQS62_017005).

Reductive pentose phosphate cycle (Calvin cycle) (module M00165, partly present)
Step 1: CO2 + D-Ribulose 1,5-bisphosphate => 3-Phospho-D-glycerate. Reaction R00024. No gene is listed for this step.
Step 2: 3-Phospho-D-glycerate <=> 3-Phospho-D-glyceroyl phosphate. Reaction R01512 (FQS62_017825), as in step 7 of module M00001.
Step 3: 3-Phospho-D-glyceroyl phosphate <=> D-Glyceraldehyde 3-phosphate. Reaction R01061 (gap), as in step 6 of module M00001.
Step 4: D-Glyceraldehyde 3-phosphate <=> Glycerone phosphate. Reaction R01015 (tpiA), as in step 5 of module M00001.
Step 5: D-Glyceraldehyde 3-phosphate + Glycerone phosphate <=> D-Fructose 1,6-bisphosphate. Reaction R01068 (FQS62_017810), as in step 4 of module M00001.
Step 6: D-Fructose 1,6-bisphosphate => D-Fructose 6-phosphate. D-Fructose 1,6-bisphosphate + H2O <=> D-Fructose 6-phosphate + Orthophosphate (R00762, EC 3.1.3.11). Catalysed by fructose-1,6-bisphosphatase I: FQS62_000305.
Step 7: D-Fructose 6-phosphate + D-Glyceraldehyde 3-phosphate <=> D-Erythrose 4-phosphate + D-Xylulose 5-phosphate. Reaction R01067 (tkt), as in step 8 of module M00004.
Step 8: D-Erythrose 4-phosphate + Glycerone phosphate => Sedoheptulose 1,7-bisphosphate. Sedoheptulose 1,7-bisphosphate <=> Glycerone phosphate + D-Erythrose 4-phosphate (R01829, EC 4.1.2.13). Catalysed by fructose-bisphosphate aldolase, class I: FQS62_017810.
Step 9: From the product of step 7: D-Erythrose 4-phosphate + D-Fructose 6-phosphate <=> Sedoheptulose 7-phosphate + D-Glyceraldehyde 3-phosphate. Reaction R08575 (FQS62_003730), as in step 7 of module M00004.
Step 10: From the product of step 8: Sedoheptulose 1,7-bisphosphate => Sedoheptulose 7-phosphate. Reaction R01845. No gene is listed for this step.
Step 11: Sedoheptulose 7-phosphate + D-Glyceraldehyde 3-phosphate <=> D-Ribose 5-phosphate + D-Xylulose 5-phosphate. Reaction R01641 (tkt), as in step 6 of module M00004.
Step 12: D-Ribose 5-phosphate <=> D-Ribulose 5-phosphate. Reaction R01056 (rpiA), as in step 5 of module M00004.
Step 13: From the product of step 11: D-Xylulose 5-phosphate <=> D-Ribulose 5-phosphate. Reaction R01529 (rpe), as in step 4 of module M00004.
Step 14: D-Ribulose 5-phosphate => D-Ribulose 1,5-bisphosphate. Reaction R01523. No gene is listed for this step.

Serine biosynthesis, glycerate-3P => serine (module M00020, partly present)
Step 1: 3-Phospho-D-glycerate => 3-Phosphonooxypyruvate. 3-Phospho-D-glycerate + NAD+ <=> 3-Phosphonooxypyruvate + NADH + H+ (R01513, EC 1.1.1.95). Catalysed by D-3-phosphoglycerate dehydrogenase / 2-oxoglutarate reductase: serA (FQS62_010105).
Step 2: 3-Phosphonooxypyruvate => O-Phospho-L-serine. O-Phospho-L-serine + 2-Oxoglutarate <=> 3-Phosphonooxypyruvate + L-Glutamate (R04173, EC 2.6.1.52). Catalysed by phosphoserine aminotransferase: serC (FQS62_014335).
Step 3: O-Phospho-L-serine => L-Serine. Reaction R00582. No gene is listed for this step.

C4-dicarboxylic acid cycle, NADP - malic enzyme type (module M00172, partly present)
Step 1: Phosphoenolpyruvate => Oxaloacetate. Orthophosphate + Oxaloacetate <=> H2O + Phosphoenolpyruvate + CO2 (R00345, EC 4.1.1.31). Catalysed by phosphoenolpyruvate carboxylase: ppc (FQS62_003470).
Step 2: Oxaloacetate <=> (S)-Malate. Reaction R00343. No gene is listed for this step.
Step 3: (S)-Malate <=> Pyruvate + CO2. (S)-Malate + NADP+ <=> Pyruvate + CO2 + NADPH + H+ (R00216, EC 1.1.1.40). Catalysed by malate dehydrogenase (oxaloacetate-decarboxylating)(NADP+): FQS62_018530.
Step 4: Pyruvate => Phosphoenolpyruvate. Reaction R00206. No gene is listed for this step.

Further reactions
* Acetyl-CoA => Malonyl-CoA. ATP + Acetyl-CoA + HCO3- <=> ADP + Orthophosphate + Malonyl-CoA (R00742, EC 6.4.1.2). Catalysed by acetyl-CoA carboxylase, biotin carboxylase subunit: accC (FQS62_020000); acetyl-CoA carboxylase carboxyl transferase subunit alpha: FQS62_007155; acetyl-CoA carboxylase carboxyl transferase subunit beta: accD (FQS62_015850); acetyl-CoA carboxylase biotin carboxyl carrier protein: accB (FQS62_019995).
* 3-Hydroxypropionyl-CoA => Propenoyl-CoA. 3-Hydroxypropionyl-CoA <=> Propenoyl-CoA + H2O (R03045, EC 4.2.1.17). Catalysed by 3-hydroxyacyl-CoA dehydrogenase / enoyl-CoA hydratase / 3-hydroxybutyryl-CoA epimerase: FQS62_016560.
* Crotonoyl-CoA <=> (S)-3-Hydroxybutanoyl-CoA. (S)-3-Hydroxybutanoyl-CoA <=> Crotonoyl-CoA + H2O (R03026, EC 4.2.1.150, 4.2.1.17). Catalysed by short-chain-enoyl-CoA hydratase: FQS62_007500; 3-hydroxyacyl-CoA dehydrogenase / enoyl-CoA hydratase / 3-hydroxybutyryl-CoA epimerase: FQS62_016560.
* (S)-3-Hydroxybutanoyl-CoA <=> Acetoacetyl-CoA. (S)-3-Hydroxybutanoyl-CoA + NAD+ <=> Acetoacetyl-CoA + NADH + H+ (R01975, EC 1.1.1.35). Catalysed by 3-hydroxyacyl-CoA dehydrogenase / enoyl-CoA hydratase / 3-hydroxybutyryl-CoA epimerase: FQS62_016560; 3-hydroxyacyl-CoA dehydrogenase: FQS62_009355.
* Acetoacetyl-CoA <=> Acetyl-CoA. 2 Acetyl-CoA <=> CoA + Acetoacetyl-CoA (R00238, EC 2.3.1.9). Catalysed by acetyl-CoA C-acetyltransferase: FQS62_000765, FQS62_016425.
* Pyruvate => Phosphoenolpyruvate. ATP + Pyruvate + H2O <=> AMP + Phosphoenolpyruvate + Orthophosphate (R00199, EC 2.7.9.2). Catalysed by pyruvate, water dikinase: ppsA (FQS62_014020).
* Acetoacetyl-CoA <=> (R)-3-Hydroxybutanoyl-CoA. (R)-3-Hydroxybutanoyl-CoA + NADP+ <=> Acetoacetyl-CoA + NADPH + H+ (R01977, EC 1.1.1.36). Catalysed by acetoacetyl-CoA reductase: phbB (FQS62_015380), phbB (FQS62_018580).
* Hydrogen peroxide => Oxygen. 2 Hydrogen peroxide <=> Oxygen + 2 H2O (R00009, EC 1.11.1.6). Catalysed by catalase: FQS62_001485, FQS62_006245, FQS62_016665.
* Glycine => L-Serine. 5,10-Methylenetetrahydrofolate + Glycine + H2O <=> Tetrahydrofolate + L-Serine (R00945, EC 2.1.2.1). Catalysed by glycine hydroxymethyltransferase: FQS62_003125.
* D-Glycerate => 3-Phospho-D-glycerate. ATP + D-Glycerate <=> ADP + 3-Phospho-D-glycerate (R01514, EC 2.7.1.31). Catalysed by D-glycerate 3-kinase: FQS62_016810.
* Acetate => Acetyl-CoA. ATP + Acetate + CoA <=> AMP + Diphosphate + Acetyl-CoA (R00235, EC 6.2.1.1). Catalysed by acetyl-CoA synthetase: acs (FQS62_021830).
* 10-Formyltetrahydrofolate => 5,10-Methenyltetrahydrofolate. 5,10-Methenyltetrahydrofolate + H2O <=> 10-Formyltetrahydrofolate + H+ (R01655, EC 3.5.4.9). Catalysed by methylenetetrahydrofolate dehydrogenase (NADP+) / methenyltetrahydrofolate cyclohydrolase: folD (FQS62_009420).
* 5,10-Methenyltetrahydrofolate => 5,10-Methylenetetrahydrofolate. 5,10-Methylenetetrahydrofolate + NADP+ <=> 5,10-Methenyltetrahydrofolate + NADPH (R01220, EC 1.5.1.5). Catalysed by methylenetetrahydrofolate dehydrogenase (NADP+) / methenyltetrahydrofolate cyclohydrolase: folD.
* 5,10-Methylenetetrahydrofolate => 5-Methyltetrahydrofolate. 5-Methyltetrahydrofolate + NAD+ <=> 5,10-Methylenetetrahydrofolate + NADH + H+ (R07168, EC 1.5.1.54). Catalysed by methylenetetrahydrofolate reductase (NADH): metF (FQS62_003415), FQS62_012175.
* 3-Oxopropanoate => Acetyl-CoA. 3-Oxopropanoate + CoA + NAD+ <=> Acetyl-CoA + CO2 + NADH + H+ (R00705, EC 1.2.1.18, 1.2.1.27). Catalysed by malonate-semialdehyde dehydrogenase (acetylating) / methylmalonate-semialdehyde dehydrogenase: FQS62_001225.
* 3-Oxopropanoate => Acetyl-CoA. 3-Oxopropanoate + CoA + NADP+ <=> Acetyl-CoA + CO2 + NADPH + H+ (R00706, EC 1.2.1.18). Catalysed by malonate-semialdehyde dehydrogenase (acetylating) / methylmalonate-semialdehyde dehydrogenase: FQS62_001225.
* 2-Dehydro-3-deoxy-D-gluconate => 2-Dehydro-3-deoxy-6-phospho-D-gluconate. ATP + 2-Dehydro-3-deoxy-D-gluconate <=> ADP + 2-Dehydro-3-deoxy-6-phospho-D-gluconate (R01541, EC 2.7.1.45). Catalysed by 2-dehydro-3-deoxygluconokinase: FQS62_012285.
* O-Acetyl-L-serine + Hydrogen sulfide => L-Cysteine. O-Acetyl-L-serine + Hydrogen sulfide <=> L-Cysteine + Acetate (R00897, EC 2.5.1.47). Catalysed by cysteine synthase: cysK (FQS62_017795).
* D-Ribose 5-phosphate <=> 5-Phospho-alpha-D-ribose 1-diphosphate. ATP + D-Ribose 5-phosphate <=> AMP + 5-Phospho-alpha-D-ribose 1-diphosphate (R01049, EC 2.7.6.1). Catalysed by ribose-phosphate pyrophosphokinase: FQS62_003915.
* Pyruvate => Acetyl-CoA. Pyruvate + CoA + NAD+ <=> Acetyl-CoA + CO2 + NADH + H+ (R00209, EC 1.2.1.104). Catalysed by pyruvate dehydrogenase E1 component: aceE (FQS62_002065), aceE (FQS62_008415); dihydrolipoyl dehydrogenase: lpdA; pyruvate dehydrogenase E2 component (dihydrolipoyllysine-residue acetyltransferase): aceF (FQS62_019425).
* Crotonoyl-CoA => Butanoyl-CoA. Butanoyl-CoA + NAD+ <=> Crotonoyl-CoA + NADH + H+ (R01171, EC 1.3.1.44). Catalysed by enoyl-[acyl-carrier protein] reductase / trans-2-enoyl-CoA reductase (NAD+): FQS62_009180.
* 2-Oxoglutarate => Succinyl-CoA. 2-Oxoglutarate + CoA + NAD+ <=> Succinyl-CoA + CO2 + NADH + H+ (R08549, EC 1.2.1.105). Catalysed by 2-oxoglutarate dehydrogenase E1 component: FQS62_014760; dihydrolipoyl dehydrogenase: lpdA; 2-oxoglutarate dehydrogenase E2 component (dihydrolipoamide succinyltransferase): sucB.
* alpha-D-Glucose 6-phosphate <=> beta-D-Fructose 6-phosphate (R02740, EC 5.3.1.9). Catalysed by glucose-6-phosphate isomerase: pgi.
* L-Serine => Ammonia + Pyruvate. L-Serine <=> Pyruvate + Ammonia (R00220, EC 4.3.1.17, 4.3.1.19). Catalysed by L-serine dehydratase: FQS62_016875; threonine dehydratase: FQS62_018415, FQS62_020980.
* Formate => CO2. Formate + NAD+ <=> H+ + CO2 + NADH (R00519, EC 1.17.1.9). Catalysed by formate dehydrogenase major subunit: fdnG (FQS62_018045); formate dehydrogenase iron-sulfur subunit: fdxH (FQS62_018050); formate dehydrogenase subunit gamma: FQS62_018055.
* Formaldehyde => Formate. S-Formylglutathione + H2O <=> Formate + Glutathione (R00527, EC 3.1.2.12). Catalysed by S-formylglutathione hydrolase: fghA (FQS62_011265), fghA (FQS62_018700).
* Formaldehyde => Formate. Glutathione + Formaldehyde <=> S-(Hydroxymethyl)glutathione (R06982, EC 4.4.1.22). Catalysed by S-(hydroxymethyl)glutathione synthase: gfa (FQS62_011315).
* Formaldehyde => Formate. S-(Hydroxymethyl)glutathione + NAD+ <=> S-Formylglutathione + NADH + H+ (R06983, EC 1.1.1.284). Catalysed by S-(hydroxymethyl)glutathione dehydrogenase / alcohol dehydrogenase: FQS62_011310, FQS62_018710.

Modules complete in this genome
* Citrate cycle, first carbon oxidation, oxaloacetate => 2-oxoglutarate (M00010)
* Citrate cycle, second carbon oxidation, 2-oxoglutarate => oxaloacetate (M00011)
* Glyoxylate cycle (M00012)
* Glycolysis, core module involving three-carbon compounds (M00002)
* Pentose phosphate pathway (Pentose phosphate cycle) (M00004)
* PRPP biosynthesis, ribose-5P => PRPP (M00005)
* Pentose phosphate pathway, oxidative phase, glucose-6P => ribulose-5P (M00006)
* Glycolysis (Embden-Meyerhof pathway), glucose => pyruvate (M00001)
* Pentose phosphate pathway, non-oxidative phase, fructose-6P => ribose-5P (M00007)
* Entner-Doudoroff pathway, glucose-6P => glyceraldehyde-3P + pyruvate (M00008)
* Citrate cycle (TCA cycle, Krebs cycle) (M00009)
* Glycine cleavage system (M00621)
* CAM (Crassulacean acid metabolism), dark (M00168)
* Pyruvate oxidation, pyruvate => acetyl-CoA (M00307)
* Methylcitrate cycle (M00982)
